One subsystem of Model Exported from COBRA Toolbox (Rimmi-K/chkn26), a genome-scale metabolic model of an organism or community that the file does not name: 5 reactions and 5 genes.

1. (R)-3-Hydroxybutanoate:NAD+ oxidoreductase, EC 1.1.1.30
   NAD+ + (R)-3-hydroxybutyrate <-> H+ + NADH + acetoacetate  (unknownCompartment5)
   Genes: 424891

2. 3-oxoacid CoA-transferase, EC 2.8.3.5
   Succinyl-CoA + acetoacetate -> Succinate + Acetoacetyl-CoA  (unknownCompartment5)
   Genes: 427190

3. Hydroxymethylglutaryl CoA synthase (ir), EC 2.3.3.10
   Acetyl-CoA + H2O + Acetoacetyl-CoA -> H+ + CoA + Hydroxymethylglutaryl-CoA  (unknownCompartment5)
   Genes: 424380

4. hydroxymethylglutaryl-CoA lyase, EC 4.1.3.4
   Hydroxymethylglutaryl-CoA -> Acetyl-CoA + acetoacetate  (cytosol)
   Genes: 421886

5. (R)-3-Hydroxybutanoate:NAD+ oxidoreductase, EC 1.1.1.30
   NAD+ + (R)-3-hydroxybutyrate <-> H+ + NADH + acetoacetate  (cytosol)
   Genes: 422715

Subsystem: Synthesis and degradation of ketone bodies